One subsystem of AGORA2 Enterococcus faecium C68, a genome-scale metabolic model of Enterococcus faecium C68, version 2.01: 5 reactions and 7 genes.

1. L-Glutamate 5-Semialdehyde Dehydratase (Spontaneous)
   L-Glutamate 5-semialdehyde → 1-Pyrroline-5-carboxylate + H2O + H+  (cytosol)
   Rhea 28237; KEGG R03314; MetaNetX MNXR99897

2. Glycine Amidinotransferase, Cytosolic, EC 2.1.4.1
   L-arginine + Glycine ⇌ guanidinoacetic acid + Ornithine  (cytosol)
   Genes: EFXG_RS06030 or E6A31_RS07135
   MetaNetX MNXR100312

3. ornithine carbamoyltransferase, EC 2.1.3.3
   Carbamoyl phosphate + Ornithine ⇌ L-citrulline + H+ + phosphate  (cytosol)
   Genes: 565664.3.1917_21.peg
   MetaNetX MNXR51003

4. L Citrulline N5 carbamoyldihydrolase
   L-citrulline + H2O + 2 H+ → CO2 + Ammonium + Ornithine  (cytosol)
   Genes: EFXG_RS10385 or WP_002287105.1

5. Ornithine Decarboxylase, EC 4.1.1.17
   H+ + Ornithine → CO2 + Putrescine  (cytosol)
   Genes: lysA or EFXG_RS03095
   Rhea 22967; KEGG R00670; MetaNetX MNXR102209

Subsystem: Urea cycle